Tetrahydrobiopterin metabolism in Bacillus cereus AH1273
Subsystem of AGORA2 Bacillus cereus AH1273, a genome-scale metabolic model of Bacillus cereus AH1273, version 2.01. It holds 4 reactions and 4 genes.

1. GTP Cyclohydrolase I (GTPCI), EC 3.5.4.16
   GTP + H2O -> 7,8-dihydroneopterin 3-triphosphate(4-) + Formate + H+  (cytosol)
   Genes: BCERE0030_RS07325
   Rhea 17476; KEGG R00424; MetaNetX MNXR100453

2. Tetrahydrobiopterin-4A-Carbinolamine Dehydratase (THBPT4ACAMDASE)
   4a-hydroxytetrahydrobiopterin -> 6,7-dihydrobiopterin + H2O  (cytosol)
   Genes: BCERE0030_RS20155
   MetaNetX MNXR104802

3. 6, 7-Dihydropteridine Reductase (DHPR), EC 1.5.1.34
   6,7-dihydrobiopterin + H+ + NADH -> NAD+ + 5,6,7,8-tetrahydrobiopterin  (cytosol)
   Genes: BCERE0030_RS14425 or BCERE0030_RS15355
   MetaNetX MNXR97436

4. NADPH:6, 7-Dihydropteridine Oxidoreductase Ec:1.5.1.34 (r0398)
   6,7-dihydrobiopterin + H+ + NADPH -> NADP+ + 5,6,7,8-tetrahydrobiopterin  (cytosol)
   Genes: BCERE0030_RS15355 or BCERE0030_RS14425
   MetaNetX MNXR105334